L-citrulline biosynthesis in an organism or community that the file does not name
Subsystem of filtered-Reactions.tbl (DriesClose/Validation-PaRMMoSaHN), a genome-scale metabolic model of an organism or community that the file does not name. It holds 6 reactions and 4 genes.

reaction | equation | compartment | EC | gene rule | PMID
L-Glutamine amidohydrolase | H2O + L-Glutamine → NH3 + L-Glutamate | cytosol | 3.5.1.38, 3.5.1.2 | BCPNCO_03215 and BCPNCO_04960 | -
ATP:L-glutamate 5-phosphotransferase | ATP + L-Glutamate ⇌ ADP + L-Glutamyl 5-phosphate | cytosol | 2.7.2.11 | BCPNCO_16630 | -
L-glutamate-5-semialdehyde:NADP+ 5-oxidoreductase (phosphorylating) | H+ + NADPH + L-Glutamyl 5-phosphate → Phosphate + NADP + L-Glutamate5-semialdehyde | cytosol | 1.2.1.41 | BCPNCO_16635 | -
Carbamoyl-phosphate:L-ornithine carbamoyltransferase | Carbamoylphosphate + Ornithine → Phosphate + H+ + Citrulline | cytosol | 2.1.3.3 | - | -
D-Glutamine amidohydrolase | H2O + D-Glutamine → NH3 + D-Glutamate | cytosol | 3.5.1.38, 3.5.1.2 | BCPNCO_03215 and BCPNCO_04960 | -
(S)-4-Amino-5-oxopentanoate:NADP+ 5-oxidoreductase | NADPH + L-Glutamyl 1-phosphate → Phosphate + NADP + L-Glutamate1-semialdehyde | cytosol | 1.2.1.41 | BCPNCO_16635 | -